AGORA2 Cutibacterium acnes HL072PA2: Fructose and mannose metabolism
Organism: Cutibacterium acnes HL072PA2
20 reactions and 49 genes.

1. ATP:D-allose 6-phosphotransferase (A6PT)
   D-Allose + ATP <=> ADP + D-Allose 6-phosphate + H+  (cytosol)
   Genes: WP_002520522.1

2. D-Fructose 2-phosphate phosphatase (DF2PP)
   beta-D-Fructose 2-phosphate + H2O <=> D-Fructose + H+ + phosphate  (cytosol)
   Genes: WP_032497236.1

3. Hexokinase (D-Fructose:ATP) (HEX7), EC 2.7.1.1, 2.7.1.4
   ATP + D-Fructose => ADP + D-Fructose 6-phosphate + H+  (cytosol)

4. ADP:D-fructose-6-phosphate 1-phosphotransferase (ADP1P)
   ADP + D-Fructose 6-phosphate <=> AMP + D-Fructose 1,6-bisphosphate + H+  (cytosol)
   Genes: WP_002515739.1 or WP_002516803.1 or HMPREF9573_RS02795 or HMPREF9573_RS08615

5. Mannose-6-Phosphate Isomerase (MAN6PI), EC 5.3.1.8
   D-Mannose 6-phosphate <=> D-Fructose 6-phosphate  (cytosol)
   Genes: (HMPREF9573_RS06955 or HMPREF9573_RS08570 or HMPREF9573_RS10645) or (WP_002515893.1 or WP_002516659.1)

6. Ketohexokinase (KHK), EC 2.7.1.3
   ATP + D-Fructose => ADP + D-Fructose 1-phosphate + H+  (cytosol)
   Genes: HMPREF9573_RS07700

7. D-Fructose 1-Phosphate D-Glyceraldehyde-3-Phosphate-Lyase (FBA2), EC 4.1.2.13
   D-Fructose 1-phosphate <=> Dihydroxyacetone phosphate + D-Glyceraldehyde  (cytosol)
   Genes: HMPREF9573_RS07205

8. Triokinase (TRIOK), EC 2.7.1.28
   ATP + D-Glyceraldehyde => ADP + Glyceraldehyde 3-phosphate + H+  (cytosol)
   Genes: HMPREF9573_RS00310 or HMPREF9573_RS01080 or HMPREF9573_RS08735 or HMPREF9573_RS0111655 or HMPREF9573_RS12195 or HMPREF9573_RS06385 or HMPREF9573_RS02240 or HMPREF9573_RS01140 or HMPREF9573_RS12800 or HMPREF9573_RS0111830 or HMPREF9573_RS13040 or HMPREF9573_RS12980 or HMPREF9573_RS01425 or HMPREF9573_RS08260 or HMPREF9573_RS01130 or HMPREF9573_RS09710 or WP_073842130.1 or HMPREF9573_RS12050

9. xylose isomerase (XYLI2), EC 5.3.1.5
   D-glucose <=> D-Fructose  (cytosol)
   Genes: WP_002516362.1 or HMPREF9573_RS06705

10. ATP:erythritol 4-phosphotransferase (ETLPT)
   ATP + Erythritol <=> ADP + D-Erythritol 4-phosphate  (cytosol)
   Genes: HMPREF9573_RS08285 or WP_002515920.1

11. Fructose-2, 6-Bisphosphate 2-Phosphatase (FBP26), EC 3.1.3.46
   beta-D-fructofuranose 2,6-bisphosphate(4-) + H2O => D-Fructose 6-phosphate + phosphate  (cytosol)
   Genes: HMPREF9573_RS06875 or HMPREF9573_RS06870

12. L-fucose isomerase (FCI), EC 5.3.1.25
   L-fucose <=> L-fuculose  (cytosol)
   Genes: HMPREF9573_RS05050 or HMPREF9573_RS05045

13. Fucokinase (FK), EC 2.7.1.52
   ATP + L-fucose => ADP + L-Fucose 1-phosphate + H+  (cytosol)
   Genes: HMPREF9573_RS09240 or WP_002515850.1

14. mannose-1-phosphate guanylyltransferase (MAN1PT), EC 2.7.7.13
   GTP + H+ + D-Mannose 1-phosphate => GDP-alpha-D-mannose(2-) + Diphosphate  (cytosol)
   Genes: (HMPREF9573_RS06215 or WP_002516532.1) or (WP_002516532.1 or HMPREF9573_RS06215)

15. Alpha-galactosidase (EC 3.2.1.22) (MANA4)
   H2O + mannotriose (beta-1,4) <=> D-Galactose + Melibiose  (cytosol)
   Genes: WP_073842099.1

16. mannitol:NAD+ 1-oxidoreductase (MNLOR)
   D-Mannitol + NAD+ <=> H+ + D-Mannose + NADH  (cytosol)
   Genes: WP_002518532.1

17. Hexokinase (D-Mannose:ATP) (HEX4), EC 2.7.1.1, 2.7.1.7
   ATP + D-Mannose => ADP + H+ + D-Mannose 6-phosphate  (cytosol)

18. Phosphomannomutase (PMANM), EC 5.4.2.8
   D-Mannose 1-phosphate <=> D-Mannose 6-phosphate  (cytosol)
   Genes: WP_002516528.1

19. D-Sorbitol Dehydrogenase (D-Fructose Producing) (SBTD_D2), EC 1.1.1.14, 1.1.1.15
   NAD+ + D-glucitol => D-Fructose + H+ + NADH  (cytosol)
   Genes: HMPREF9573_RS01360

20. salicylaldehyde:NAD+ oxidoreductase (SCALDOR)
   H2O + NAD+ + Salicylaldehyde <=> 2 H+ + NADH + Salicylic acid, o-Hydroxybenzoic acid  (cytosol)
   Genes: HMPREF9573_RS10060 or WP_011183651.1

Genes: WP_002520522.1, WP_002515739.1, WP_002516803.1, HMPREF9573_RS02795, HMPREF9573_RS08615, WP_032497236.1, HMPREF9573_RS08285, WP_002515920.1, HMPREF9573_RS07205, HMPREF9573_RS06875, HMPREF9573_RS06870, HMPREF9573_RS05050, HMPREF9573_RS05045, HMPREF9573_RS09240, WP_002515850.1, HMPREF9573_RS07700, HMPREF9573_RS06215, WP_002516532.1, HMPREF9573_RS06955, HMPREF9573_RS08570, HMPREF9573_RS10645, WP_002515893.1, WP_002516659.1, WP_073842099.1, WP_002518532.1, WP_002516528.1, HMPREF9573_RS01360, HMPREF9573_RS10060, WP_011183651.1, HMPREF9573_RS00310, HMPREF9573_RS01080, HMPREF9573_RS08735, HMPREF9573_RS0111655, HMPREF9573_RS12195, HMPREF9573_RS06385, HMPREF9573_RS02240, HMPREF9573_RS01140, HMPREF9573_RS12800, HMPREF9573_RS0111830, HMPREF9573_RS13040, HMPREF9573_RS12980, HMPREF9573_RS01425, HMPREF9573_RS08260, HMPREF9573_RS01130, HMPREF9573_RS09710, WP_073842130.1, HMPREF9573_RS12050, WP_002516362.1, HMPREF9573_RS06705